Pentose and glucuronate interconversions in Laribacter hongkongensis (strain HLHK9)
Subsystem of Path2Models BMID000000141110, a genome-scale metabolic model of Laribacter hongkongensis (strain HLHK9). It holds 2 reactions and 4 genes.
The model assigns no subsystems; reactions are grouped by the KEGG pathway of their KEGG reaction, so a group may be only a fragment of its pathway. Arrows are two-way because the pipeline did not curate directions.

1. D-Ribulose-5-phosphate 3-epimerase (MNXR4653_i), EC 5.1.3.1
   D-xylulose 5-phosphate(2-) <-> D-ribulose 5-phosphate(2-)  (intracellular)
   Genes: LHK_01199 or MetaCyc_GHO5_1230_MONOMER

2. UTP:alpha-D-glucose-1-phosphate uridylyltransferase (MNXR37123_i), EC 2.7.7.9
   H(+) + diphosphate(3-) + UDP-D-glucose(2-) <-> H(+) + UTP (3-) + alpha-D-glucose 1-phosphate(2-)  (intracellular)
   Genes: LHK_02876 or MetaCyc_GHO5_2932_MONOMER